One subsystem of Path2Models BMID000000141550, a genome-scale metabolic model of Carboxydothermus hydrogenoformans (strain Z-2901 / DSM 6008): 1 reaction.
The model assigns no subsystems; reactions are grouped by the KEGG pathway of their KEGG reaction, so a group may be only a fragment of its pathway. Arrows are two-way because the pipeline did not curate directions.

reaction | equation | compartment | EC | gene rule | PMID
Protocatechuate:oxygen 3,4-oxidoreductase (decyclizing) | 2 H(+) + 3-carboxy-cis,cis-muconate(3-) ⇌ 3,4-dihydroxybenzoate + dioxygen | intracellular | 1.13.11.3 | - | -

Subsystem: Polycyclic aromatic hydrocarbon degradation